EMBL GEMs Ruminococcus champanellensis 18P13 JCM 17042 type strain 18P13: Glycine and Serine Metabolism
Organism: Ruminococcus champanellensis 18P13 JCM 17042 type strain 18P13
6 reactions and 4 genes.
The model file names no subsystems; reactions are grouped by the subsystem or pathway that their identifiers have in BiGG, VMH, KEGG or MetaCyc, so a group may be only a fragment of its pathway.

1. Phosphoglycerate dehydrogenase, EC 1.1.1.95
   3-Phospho-D-glycerate + NAD+ -> 3-Phosphohydroxypyruvate + H+ + NADH  (cytosol)
   Genes: RUM_RS01905

2. Phosphoserine transaminase, EC 2.6.1.52
   3-Phosphohydroxypyruvate + L-Glutamate -> 2-Oxoglutarate + O-Phospho-L-serine  (cytosol)
   Genes: serC

3. Phosphoserine phosphatase (L-serine), EC 3.1.3.3
   H2O + O-Phospho-L-serine -> Phosphate + L-Serine  (cytosol)
   Genes: RUM_RS02990

4. Glycine hydroxymethyltransferase, reversible, EC 2.1.2.1
   L-Serine + 5,6,7,8-Tetrahydrofolate <-> Glycine + H2O + 5,10-Methylenetetrahydrofolate  (cytosol)
   Genes: glyA

5. D-serine deaminase, EC 4.3.1.18
   D-Serine -> Ammonium + Pyruvate  (cytosol)

6. L-threonine dehydrogenase, EC 1.1.1.103
   NAD+ + L-Threonine -> L-2-Amino-3-oxobutanoate + H+ + NADH  (cytosol)

Genes: glyA, RUM_RS01905, serC, RUM_RS02990